One subsystem of AGORA2 Escherichia coli 2850400, a genome-scale metabolic model of Escherichia coli 2850400, version 2.01: 34 reactions and 70 genes.

1. L-Citramalyl-CoA hydro-lyase
   (3S)-citramalyl-CoA(5-) ⇌ H2O + itaconyl-CoA(5-)  (cytosol)
   Genes: EC2850400_RS04060

2. aldehyde dehydrogenase (aminoacetaldehyde, nad[c]), EC 1.2.1.3
   Aminoacetaldehyde + H2O + NAD+ ⇌ Glycine + 2 H+ + NADH  (cytosol)
   Genes: WP_001715227.1 or WP_001075711.1 or WP_000153502.1 or WP_000183978.1

3. (R)-Acetoin racemase
   (R)-Acetoin ⇌ (S)-Acetoin  (cytosol)
   Genes: EC2850400_RS06065 or WP_000816280.1

4. 2-Oxogluterate synthase, EC 1.2.4.2, 1.8.1.4, 2.3.1.61
   CO2 + NADH + Succinyl-CoA → 2-Oxoglutarate + CoA + NAD+  (cytosol)
   Genes: EC2850400_RS20060 or EC2850400_RS20055

5. alcohol dehydrogenase (glycerol), EC 1.1.1.1
   D-Glyceraldehyde + H+ + NADH ⇌ Glycerol + NAD+  (cytosol)
   Genes: EC2850400_RS16990 or EC2850400_RS21905 or WP_000737340.1 or EC2850400_RS15940 or EC2850400_RS01475 or EC2850400_RS04990 or WP_001349988.1

6. Lactaldehyde Dehydrogenase, EC 1.2.1.22
   H2O + (S)-lactaldehyde + NAD+ → 2 H+ + L-lactate + NADH  (cytosol)
   Genes: EC2850400_RS04995 or EC2850400_RS16225

7. S lactate acetaldehyde lyase formate forming
   L-lactate → Acetaldehyde + Formate  (cytosol)
   Genes: EC2850400_RS00750

8. acetaldehyde dehydrogenase (acetylating), EC 1.2.1.10
   Acetaldehyde + CoA + NAD+ ⇌ Acetyl-CoA + H+ + NADH  (cytosol)
   Genes: EC2850400_RS10820 or WP_001471097.1 or EC2850400_RS16990

9. Acetyl-CoA:carbon-dioxide ligase (ADP-forming), EC 6.4.1.2
   Acetyl-CoA + Carboxybiotin-carboxyl-carrier protein → Holocarboxylase (biotin covalent bound to Lys residue of apoC) + Malonyl-CoA  (cytosol)
   Genes: EC2850400_RS11335 and EC2850400_RS22550

10. Pyruvate-flavodoxin oxidoreductase (EC 1.2.7.-), EC 1.2.7.1
   Acetyl-CoA + CO2 + Reduced ferredoxin ⇌ CoA + Oxidized ferredoxin + H+ + Pyruvate  (cytosol)
   Genes: EC2850400_RS16390

11. 2-aceto-2-hydroxybutanoate synthase, EC 2.2.1.6
   2-Oxobutanoate + H+ + Pyruvate → (S)-2-Aceto-2-hydroxybutanoate + CO2  (cytosol)
   Genes: WP_001315617.1 or WP_000168480.1

12. 4-hydroxy-2-oxohexanoate pyruvate-lyase (propanal-forming)
   Propanal + Pyruvate ⇌ 4-Hydroxy-2-oxohexanoate  (cytosol)
   Genes: WP_001013499.1 or EC2850400_RS21755

13. D-Lactate Dehydrogenase, EC 1.1.1.28
   D-lactate + NAD+ ⇌ H+ + NADH + Pyruvate  (cytosol)
   Genes: (EC2850400_RS16375 or WP_001383375.1 or EC2850400_RS12185) or (EC2850400_RS12185 or WP_001383375.1 or EC2850400_RS16375)

14. pyruvate formate lyase, EC 2.3.1.54
   CoA + Pyruvate → Acetyl-CoA + Formate  (cytosol)
   Genes: (EC2850400_RS03190 or EC2850400_RS07115 or EC2850400_RS19145) or (EC2850400_RS19140 or EC2850400_RS18720 or EC2850400_RS03185)

15. phosphotransacetylase, EC 2.3.1.8
   Acetyl-CoA + phosphate ⇌ Acetyl phosphate + CoA  (cytosol)
   Genes: WP_000086722.1 or WP_001388156.1 or EC2850400_RS11430

16. acetate kinase, EC 2.7.2.1
   Acetate + ATP ⇌ Acetyl phosphate + ADP  (cytosol)
   Genes: (EC2850400_RS11435 or EC2850400_RS07110 or WP_000095707.1) or (EC2850400_RS07110 or WP_001356028.1)

17. acylphosphatase (2), EC 3.6.1.7
   Acetyl phosphate + H2O → Acetate + H+ + phosphate  (cytosol)
   Genes: EC2850400_RS18350

18. Pyrophosphate:acetate phosphotransferase
   Acetate + Diphosphate → Acetyl phosphate + phosphate  (cytosol)
   Genes: WP_001630329.1 or EC2850400_RS21940 or EC2850400_RS20955 or WP_000661649.1 or WP_000855388.1

19. Formate-hydrogen lyase, EC 1.2.1.2, 1.12.1.2
   Formate + H+ → CO2 + Hydrogen  (cytosol)

20. pyruvate oxidase, EC 1.2.2.2
   H2O + Pyruvate + Ubiquinone-8 → Acetate + CO2 + Ubiquinol-8  (cytosol)
   Genes: EC2850400_RS18905

21. pyruvate oxidase, EC 1.2.3.3
   H+ + O2 + phosphate + Pyruvate → Acetyl phosphate + CO2 + Hydrogen peroxide  (cytosol)
   Genes: WP_001715081.1

22. L-Lactate dehydrogenase, irreversible
   2 Ferricytochrome c + L-lactate → 2 Ferrocytochrome C + 2 H+ + Pyruvate  (cytosol)
   Genes: EC2850400_RS04485

23. L-Lactate dehydrogenase (ubiquinone), EC 1.1.2.3
   L-lactate + Ubiquinone-8 → Pyruvate + Ubiquinol-8  (cytosol)
   Genes: EC2850400_RS04485

24. L-Lactate dehydrogenase (menaquinone), EC 1.1.2.3
   L-lactate + Menaquinone 8 → Menaquinol 8 + Pyruvate  (cytosol)
   Genes: EC2850400_RS04485

25. Lactaldehyde reductase (glycolaldehyde)
   glycolaldehyde + H+ + NADH ⇌ 1,2-Ethanediol + NAD+  (cytosol)
   Genes: EC2850400_RS09335 or WP_000013588.1

26. Malic Enzyme (NADP), EC 1.1.1.40
   L-malate + NADP+ → CO2 + NADPH + Pyruvate  (cytosol)
   Genes: EC2850400_RS10780 or WP_001482829.1

27. Dihydroxyacetone phosphotransferase, EC 2.7.1.121
   glycerone + Phosphoenolpyruvate → Dihydroxyacetone phosphate + Pyruvate  (cytosol)
   Genes: EC2850400_RS17205 or EC2850400_RS17205 or EC2850400_RS17205 or EC2850400_RS17200 or EC2850400_RS17205 or EC2850400_RS17195

28. Methylglyoxal Synthase, EC 4.2.3.3
   Dihydroxyacetone phosphate → methylglyoxal + phosphate  (cytosol)
   Genes: WP_000424181.1 or EC2850400_RS18380

29. Lactoylglutathione Lyase, EC 4.4.1.5
   Reduced glutathione + methylglyoxal → (R)-S-lactoylglutathionate(1-)  (cytosol)
   Genes: WP_001237796.1 or EC2850400_RS14680

30. Hydroxyacylglutathione Hydrolase, EC 3.1.2.6
   H2O + (R)-S-lactoylglutathionate(1-) → Reduced glutathione + H+ + D-lactate  (cytosol)
   Genes: EC2850400_RS22425 or WP_001052720.1

31. D-Lactate dehydrogenase irreversible, EC 1.1.2.4, 1.1.2.5
   2 Ferricytochrome c + D-lactate → 2 Ferrocytochrome C + 2 H+ + Pyruvate  (cytosol)
   Genes: EC2850400_RS12185 or WP_001383375.1 or EC2850400_RS16375

32. D-lactate dehydrogenase, EC 1.1.2.4
   D-lactate + Ubiquinone-8 → Pyruvate + Ubiquinol-8  (cytosol)
   Genes: EC2850400_RS12185 or EC2850400_RS16375 or WP_001383375.1

33. phosphoenolpyruvate carboxylase, EC 4.1.1.31
   CO2 + H2O + Phosphoenolpyruvate → H+ + Oxaloacetate + phosphate  (cytosol)
   Genes: EC2850400_RS03165 or WP_001005579.1

34. Pyrophosphate:oxaloacetate carboxy-lyase (transphosphorylating)
   Oxaloacetate + Diphosphate → CO2 + Phosphoenolpyruvate + phosphate  (cytosol)
   Genes: WP_000122063.1 or EC2850400_RS08675

Genes: EC2850400_RS04060, WP_001715227.1, WP_001075711.1, WP_000153502.1, WP_000183978.1, EC2850400_RS10820, WP_001471097.1, EC2850400_RS16990, EC2850400_RS11335, EC2850400_RS22550, WP_001315617.1, WP_000168480.1, EC2850400_RS11435, EC2850400_RS07110, WP_000095707.1, WP_001356028.1, EC2850400_RS06065, WP_000816280.1, EC2850400_RS18350, EC2850400_RS20060, EC2850400_RS20055, EC2850400_RS21905, WP_000737340.1, EC2850400_RS15940, EC2850400_RS01475, EC2850400_RS04990, WP_001349988.1, EC2850400_RS17205, EC2850400_RS17200, EC2850400_RS17195, EC2850400_RS12185, WP_001383375.1, EC2850400_RS16375, EC2850400_RS22425, WP_001052720.1, WP_001013499.1, EC2850400_RS21755, EC2850400_RS00750, EC2850400_RS04995, EC2850400_RS16225, EC2850400_RS09335, WP_000013588.1, WP_001237796.1, EC2850400_RS14680, EC2850400_RS04485, EC2850400_RS10780, WP_001482829.1, WP_000424181.1, EC2850400_RS18380, EC2850400_RS03190, EC2850400_RS07115, EC2850400_RS19145, EC2850400_RS19140, EC2850400_RS18720, EC2850400_RS03185, EC2850400_RS16390, EC2850400_RS18905, EC2850400_RS03165, WP_001005579.1, WP_001630329.1, EC2850400_RS21940, EC2850400_RS20955, WP_000661649.1, WP_000855388.1, WP_000122063.1, EC2850400_RS08675, WP_000086722.1, WP_001388156.1, EC2850400_RS11430, WP_001715081.1

Subsystem: Pyruvate metabolism